iJO1366 (lgerlin/xfas-metabolic-model): Glycerophospholipid metabolism (part 1 of 2)
Organism: an organism or community that the file does not name
248 reactions.
The model file names no subsystems; reactions are grouped by the subsystem or pathway that their identifiers have in BiGG, VMH, KEGG or MetaCyc, so a group may be only a fragment of its pathway.

reaction | equation | compartment | EC | gene rule | PMID
PLIPA2E141pp: Phospholipase A2 (phosphatidylethanolamine, n-C14:1) (periplasm) | H2O + phosphatidylethanolamine (ditetradec-7-enoyl, n-C14:1) => tetradecenoate (n-C14:1) + 1-Acyl-sn-glycero-3-phosphoethanolamine (n-C14:1) + H+ | periplasm | - | - | -
LPLIPAL1E141pp: Lysophospholipase L1 (2-acylglycerophosphoethanolamine, n-C14:1) (periplasm) | 1-Acyl-sn-glycero-3-phosphoethanolamine (n-C14:1) + H2O => tetradecenoate (n-C14:1) + sn-Glycero-3-phosphoethanolamine + H+ | periplasm | - | - | -
GPDDA2pp: Glycerophosphodiester phosphodiesterase (Glycerophosphoethanolamine) | sn-Glycero-3-phosphoethanolamine + H2O => Glycerol 3-phosphate + Ethanolamine + H+ | periplasm | 3.1.4.2, 3.1.4.46 | - | -
PGPP120pp: phosphatidylglycerol phosphate phosphatase (periplasm, n-C14:0) | H2O + Phosphatidylglycerophosphate (didodecanoyl, n-C12:0) => Phosphate + Phosphatidylglycerol (didodecanoyl, n-C12:0) | periplasm | 3.1.3.27 | - | -
PLIPA2G120pp: Phospholipase A2 (phosphatidylglycerol, n-C12:0) (periplasm) | H2O + Phosphatidylglycerol (didodecanoyl, n-C12:0) => 1-Acyl-sn-glycero-3-phosphoglycerol (n-C12:0) + H+ + Dodecanoate (n-C12:0) | periplasm | - | - | -
LPLIPAL1G120pp: Lysophospholipase L1 (2-acylglycerophosphoglycerol, n-C12:0) (periplasm) | 1-Acyl-sn-glycero-3-phosphoglycerol (n-C12:0) + H2O => Glycerophosphoglycerol + H+ + Dodecanoate (n-C12:0) | periplasm | - | - | -
GPDDA4pp: Glycerophosphodiester phosphodiesterase (Glycerophosphoglycerol) | Glycerophosphoglycerol + H2O => Glycerol + Glycerol 3-phosphate + H+ | periplasm | 3.1.4.46 | - | -
CLPNS140pp: cardiolipin synthase (periplasmic, n-C14:0) | 2 Phosphatidylglycerol (ditetradecanoyl, n-C14:0) <=> Glycerol + cardiolipin (tetratetradecanoyl, n-C14:0) | periplasm | - | - | -
CLPNH140pp: cardiolipin hydrolase (periplasm, n-C14:0) | H2O + cardiolipin (tetratetradecanoyl, n-C14:0) => Phosphatidylglycerol (ditetradecanoyl, n-C14:0) + 1,2-ditetradecanoyl-sn-glycerol 3-phosphate + H+ | periplasm | - | - | -
PLIPA2A140pp: Phospholipase A2 (phosphatidate, n-C14:0) (periplasm) | 1,2-ditetradecanoyl-sn-glycerol 3-phosphate + H2O => tetradecanoate (n-C14:0) + 1-tetradecanoyl-sn-glycerol 3-phosphate + H+ | periplasm | 3.1.1.4 | - | -
LPLIPAL1A140pp: Lysophospholipase L1 (2-acylglycerophosphotidate, n-C14:0) (periplasm) | 1-tetradecanoyl-sn-glycerol 3-phosphate + H2O => tetradecanoate (n-C14:0) + Glycerol 3-phosphate + H+ | periplasm | 3.1.1.5 | - | -
PLIPA1A140pp: Phospholipase A1 (phosphatidate, n-C14:0) (periplasm) | 1,2-ditetradecanoyl-sn-glycerol 3-phosphate + H2O => tetradecanoate (n-C14:0) + 2-tetradecanoyl-sn-glycerol 3-phosphate | periplasm | 3.1.1.32 | - | -
PAPA140pp: Phosphatidate phosphatase (periplasmic, n-C14:0) | 1,2-ditetradecanoyl-sn-glycerol 3-phosphate + H2O => Phosphate + 1,2-Diacyl-sn-glycerol (ditetradecanoyl, n-C14:0) | periplasm | - | - | -
PLIPA1G140pp: Phospholipase A1 (phosphatidylglycerol, n-C14:0) (periplasm) | Phosphatidylglycerol (ditetradecanoyl, n-C14:0) + H2O => tetradecanoate (n-C14:0) + 2-Acyl-sn-glycero-3-phosphoglycerol (n-C14:0) + H+ | periplasm | - | - | -
PLIPA2G140pp: Phospholipase A2 (phosphatidylglycerol, n-C14:0) (periplasm) | Phosphatidylglycerol (ditetradecanoyl, n-C14:0) + H2O => 1-Acyl-sn-glycero-3-phosphoglycerol (n-C14:0) + tetradecanoate (n-C14:0) + H+ | periplasm | - | - | -
LPLIPAL1G140pp: Lysophospholipase L1 (2-acylglycerophosphoglycerol, n-C14:0) (periplasm) | 1-Acyl-sn-glycero-3-phosphoglycerol (n-C14:0) + H2O => tetradecanoate (n-C14:0) + Glycerophosphoglycerol + H+ | periplasm | - | - | -
CLPNS180pp: cardiolipin synthase (periplasmic, n-C18:0) | 2 Phosphatidylglycerol (dioctadecanoyl, n-C18:0) <=> cardiolipin (tetraoctadecanoyl, n-C18:0) + Glycerol | periplasm | - | - | -
CLPNH180pp: cardiolipin hydrolase (periplasm, n-C18:0) | cardiolipin (tetraoctadecanoyl, n-C18:0) + H2O => 1,2-dioctadecanoyl-sn-glycerol 3-phosphate + H+ + Phosphatidylglycerol (dioctadecanoyl, n-C18:0) | periplasm | - | - | -
PLIPA2A180pp: Phospholipase A2 (phosphatidate, n-C18:0) (periplasm) | 1,2-dioctadecanoyl-sn-glycerol 3-phosphate + H2O => 1-octadecanoyl-sn-glycerol 3-phosphate + octadecanoate (n-C18:0) + H+ | periplasm | 3.1.1.4 | - | -
LPLIPAL1A180pp: Lysophospholipase L1 (2-acylglycerophosphotidate, n-C18:0) (periplasm) | 1-octadecanoyl-sn-glycerol 3-phosphate + H2O => Glycerol 3-phosphate + octadecanoate (n-C18:0) + H+ | periplasm | 3.1.1.5 | - | -
PLIPA1A180pp: Phospholipase A1 (phosphatidate, n-C18:0) (periplasm) | 1,2-dioctadecanoyl-sn-glycerol 3-phosphate + H2O => octadecanoate (n-C18:0) + 2-octadecanoyl-sn-glycerol 3-phosphate | periplasm | 3.1.1.32 | - | -
PAPA180pp: Phosphatidate phosphatase (periplasmic, n-C18:0) | 1,2-dioctadecanoyl-sn-glycerol 3-phosphate + H2O => Phosphate + 1,2-Diacyl-sn-glycerol (dioctadecanoyl, n-C18:0) | periplasm | - | - | -
PLIPA2G180pp: Phospholipase A2 (phosphatidylglycerol, n-C18:0) (periplasm) | H2O + Phosphatidylglycerol (dioctadecanoyl, n-C18:0) => 1-Acyl-sn-glycero-3-phosphoglycerol (n-C18:0) + octadecanoate (n-C18:0) + H+ | periplasm | - | - | -
LPLIPAL1G180pp: Lysophospholipase L1 (2-acylglycerophosphoglycerol, n-C18:0) (periplasm) | 1-Acyl-sn-glycero-3-phosphoglycerol (n-C18:0) + H2O => octadecanoate (n-C18:0) + Glycerophosphoglycerol + H+ | periplasm | - | - | -
PLIPA1G180pp: Phospholipase A1 (phosphatidylglycerol, n-C18:0) (periplasm) | H2O + Phosphatidylglycerol (dioctadecanoyl, n-C18:0) => 2-Acyl-sn-glycero-3-phosphoglycerol (n-C18:0) + octadecanoate (n-C18:0) + H+ | periplasm | - | - | -
CLPNS141pp: cardiolipin synthase (periplasmic, n-C14:1) | 2 Phosphatidylglycerol (ditetradec-7-enoyl, n-C14:1) <=> cardiolipin (tetratetradec-7-enoyl, n-C14:1) + Glycerol | periplasm | - | - | -
CLPNH141pp: cardiolipin hydrolase (periplasm, n-C14:1) | cardiolipin (tetratetradec-7-enoyl, n-C14:1) + H2O => 1,2-ditetradec-7-enoyl-sn-glycerol 3-phosphate + Phosphatidylglycerol (ditetradec-7-enoyl, n-C14:1) + H+ | periplasm | - | - | -
PLIPA1A141pp: Phospholipase A1 (phosphatidate, n-C14:1) (periplasm) | H2O + 1,2-ditetradec-7-enoyl-sn-glycerol 3-phosphate => tetradecenoate (n-C14:1) + 2-tetradec-7-enoyl-sn-glycerol 3-phosphate | periplasm | 3.1.1.32 | - | -
PAPA141pp: Phosphatidate phosphatase (periplasmic, n-C14:1) | H2O + 1,2-ditetradec-7-enoyl-sn-glycerol 3-phosphate => Phosphate + 1,2-Diacyl-sn-glycerol (ditetradec-7-enoyl, n-C14:1) | periplasm | - | - | -
PLIPA2A141pp: Phospholipase A2 (phosphatidate, n-C14:1) (periplasm) | H2O + 1,2-ditetradec-7-enoyl-sn-glycerol 3-phosphate => tetradecenoate (n-C14:1) + 1-tetradec-7-enoyl-sn-glycerol 3-phosphate + H+ | periplasm | 3.1.1.4 | - | -
LPLIPAL1A141pp: Lysophospholipase L1 (2-acylglycerophosphotidate, n-C14:1) (periplasm) | 1-tetradec-7-enoyl-sn-glycerol 3-phosphate + H2O => tetradecenoate (n-C14:1) + Glycerol 3-phosphate + H+ | periplasm | 3.1.1.5 | - | -
PLIPA2G141pp: Phospholipase A2 (phosphatidylglycerol, n-C14:1) (periplasm) | H2O + Phosphatidylglycerol (ditetradec-7-enoyl, n-C14:1) => tetradecenoate (n-C14:1) + 1-Acyl-sn-glycero-3-phosphoglycerol (n-C14:1) + H+ | periplasm | - | - | -
LPLIPAL1G141pp: Lysophospholipase L1 (2-acylglycerophosphoglycerol, n-C14:1) (periplasm) | 1-Acyl-sn-glycero-3-phosphoglycerol (n-C14:1) + H2O => tetradecenoate (n-C14:1) + Glycerophosphoglycerol + H+ | periplasm | - | - | -
PLIPA1G141pp: Phospholipase A1 (phosphatidylglycerol, n-C14:1) (periplasm) | H2O + Phosphatidylglycerol (ditetradec-7-enoyl, n-C14:1) => tetradecenoate (n-C14:1) + 2-Acyl-sn-glycero-3-phosphoglycerol (n-C14:1) + H+ | periplasm | - | - | -
CLPNS181pp: cardiolipin synthase (periplasmic, n-C18:1) | 2 Phosphatidylglycerol (dioctadec-11-enoyl, n-C18:1) <=> Glycerol + cardiolipin (tetraoctadec-11-enoyl, n-C18:1) | periplasm | - | - | -
CLPNH181pp: cardiolipin hydrolase (periplasm, n-C18:1) | H2O + cardiolipin (tetraoctadec-11-enoyl, n-C18:1) => 1,2-dioctadec-11-enoyl-sn-glycerol 3-phosphate + Phosphatidylglycerol (dioctadec-11-enoyl, n-C18:1) + H+ | periplasm | - | - | -
PLIPA1A181pp: Phospholipase A1 (phosphatidate, n-C18:1) (periplasm) | 1,2-dioctadec-11-enoyl-sn-glycerol 3-phosphate + H2O => octadecenoate (n-C18:1) + 2-octadec-11-enoyl-sn-glycerol 3-phosphate | periplasm | - | - | -
PAPA181pp: Phosphatidate phosphatase (periplasmic, n-C18:1) | 1,2-dioctadec-11-enoyl-sn-glycerol 3-phosphate + H2O => Phosphate + 1,2-Diacyl-sn-glycerol (dioctadec-11-enoyl, n-C18:1) | periplasm | - | - | -
PLIPA2A181pp: Phospholipase A2 (phosphatidate, n-C18:1) (periplasm) | 1,2-dioctadec-11-enoyl-sn-glycerol 3-phosphate + H2O => 1-octadec-11-enoyl-sn-glycerol 3-phosphate + octadecenoate (n-C18:1) + H+ | periplasm | - | - | -
LPLIPAL1A181pp: Lysophospholipase L1 (2-acylglycerophosphotidate, n-C18:1) (periplasm) | 1-octadec-11-enoyl-sn-glycerol 3-phosphate + H2O => Glycerol 3-phosphate + octadecenoate (n-C18:1) + H+ | periplasm | - | - | -
PLIPA2G181pp: Phospholipase A2 (phosphatidylglycerol, n-C18:1) (periplasm) | Phosphatidylglycerol (dioctadec-11-enoyl, n-C18:1) + H2O => 1-Acyl-sn-glycero-3-phosphoglycerol (n-C18:1) + octadecenoate (n-C18:1) + H+ | periplasm | - | - | -
LPLIPAL1G181pp: Lysophospholipase L1 (2-acylglycerophosphoglycerol, n-C18:1) (periplasm) | H2O + 1-Acyl-sn-glycero-3-phosphoglycerol (n-C18:1) => octadecenoate (n-C18:1) + Glycerophosphoglycerol + H+ | periplasm | - | - | -
PLIPA1G181pp: Phospholipase A1 (phosphatidylglycerol, n-C18:1) (periplasm) | Phosphatidylglycerol (dioctadec-11-enoyl, n-C18:1) + H2O => 2-Acyl-sn-glycero-3-phosphoglycerol (n-C18:1) + octadecenoate (n-C18:1) + H+ | periplasm | - | - | -
CLPNS120pp: cardiolipin synthase (periplasmic, n-C12:0) | 2 Phosphatidylglycerol (didodecanoyl, n-C12:0) <=> Glycerol + cardiolipin (tetradodecanoyl, n-C12:0) | periplasm | - | - | -
CLPNH120pp: cardiolipin hydrolase (periplasm, n-C12:0) | H2O + cardiolipin (tetradodecanoyl, n-C12:0) => 1,2-didodecanoyl-sn-glycerol 3-phosphate + Phosphatidylglycerol (didodecanoyl, n-C12:0) + H+ | periplasm | - | - | -
PAPA120pp: Phosphatidate phosphatase (periplasmic, n-C12:0) | 1,2-didodecanoyl-sn-glycerol 3-phosphate + H2O => Phosphate + 1,2-Diacyl-sn-glycerol (didodecanoyl, n-C12:0) | periplasm | - | - | -
PLIPA2A120pp: Phospholipase A2 (phosphatidate, n-C12:0) (periplasm) | 1,2-didodecanoyl-sn-glycerol 3-phosphate + H2O => 1-dodecanoyl-sn-glycerol 3-phosphate + H+ + Dodecanoate (n-C12:0) | periplasm | 3.1.1.4 | - | -
LPLIPAL1A120pp: Lysophospholipase L1 (2-acylglycerophosphotidate, n-C12:0) (periplasm) | H2O + 1-dodecanoyl-sn-glycerol 3-phosphate => Glycerol 3-phosphate + H+ + Dodecanoate (n-C12:0) | periplasm | 3.1.1.5 | - | -
PLIPA1A120pp: Phospholipase A1 (phosphatidate, n-C12:0) (periplasm) | 1,2-didodecanoyl-sn-glycerol 3-phosphate + H2O => 2-dodecanoyl-sn-glycerol 3-phosphate + Dodecanoate (n-C12:0) | periplasm | 3.1.1.32 | - | -
PLIPA1G120pp: Phospholipase A1 (phosphatidylglycerol, n-C12:0) (periplasm) | H2O + Phosphatidylglycerol (didodecanoyl, n-C12:0) => 2-Acyl-sn-glycero-3-phosphoglycerol (n-C12:0) + H+ + Dodecanoate (n-C12:0) | periplasm | - | - | -
CLPNS160pp: cardiolipin synthase (periplasmic, n-C16:0) | 2 Phosphatidylglycerol (dihexadecanoyl, n-C16:0) <=> cardiolipin (tetrahexadecanoyl, n-C16:0) + Glycerol | periplasm | - | - | -
CLPNH160pp: cardiolipin hydrolase (periplasm, n-C16:0) | cardiolipin (tetrahexadecanoyl, n-C16:0) + H2O => 1,2-dihexadecanoyl-sn-glycerol 3-phosphate + H+ + Phosphatidylglycerol (dihexadecanoyl, n-C16:0) | periplasm | - | - | -
PAPA160pp: Phosphatidate phosphatase (periplasmic, n-C16:0) | 1,2-dihexadecanoyl-sn-glycerol 3-phosphate + H2O => Phosphate + 1,2-Diacyl-sn-glycerol (dihexadecanoyl, n-C16:0) | periplasm | 3.1.3.4 | - | -
PLIPA2A160pp: Phospholipase A2 (phosphatidate, n-C16:0) (periplasm) | 1,2-dihexadecanoyl-sn-glycerol 3-phosphate + H2O => 1-hexadecanoyl-sn-glycerol 3-phosphate + H+ + Hexadecanoate (n-C16:0) | periplasm | 3.1.1.4 | - | -
LPLIPAL1A160pp: Lysophospholipase L1 (2-acylglycerophosphotidate, n-C16:0) (periplasm) | H2O + 1-hexadecanoyl-sn-glycerol 3-phosphate => Glycerol 3-phosphate + H+ + Hexadecanoate (n-C16:0) | periplasm | 3.1.1.5 | - | -
PLIPA1A160pp: Phospholipase A1 (phosphatidate, n-C16:0) (periplasm) | 1,2-dihexadecanoyl-sn-glycerol 3-phosphate + H2O => 2-hexadecanoyl-sn-glycerol 3-phosphate + Hexadecanoate (n-C16:0) | periplasm | 3.1.1.32 | - | -
ALPATG160pp: apolipoprotein N-acyltransferase (phosphatidylglycerol, periplasm) | applipoprotein + Phosphatidylglycerol (dihexadecanoyl, n-C16:0) => lipoprotein + 2-Acyl-sn-glycero-3-phosphoglycerol (n-C16:0) | periplasm | - | - | -
PLIPA2G160pp: Phospholipase A2 (phosphatidylglycerol, n-C16:0) (periplasm) | H2O + Phosphatidylglycerol (dihexadecanoyl, n-C16:0) => 1-Acyl-sn-glycero-3-phosphoglycerol (n-C16:0) + H+ + Hexadecanoate (n-C16:0) | periplasm | - | - | -
LPLIPAL1G160pp: Lysophospholipase L1 (2-acylglycerophosphoglycerol, n-C16:0) (periplasm) | H2O + 1-Acyl-sn-glycero-3-phosphoglycerol (n-C16:0) => Glycerophosphoglycerol + H+ + Hexadecanoate (n-C16:0) | periplasm | - | - | -
PLIPA1G160pp: Phospholipase A1 (phosphatidylglycerol, n-C16:0) (periplasm) | H2O + Phosphatidylglycerol (dihexadecanoyl, n-C16:0) => 2-Acyl-sn-glycero-3-phosphoglycerol (n-C16:0) + H+ + Hexadecanoate (n-C16:0) | periplasm | - | - | -
CLPNS161pp: cardiolipin synthase (periplasmic, n-C16:1) | 2 Phosphatidylglycerol (dihexadec-9-enoyl, n-C16:1) <=> Glycerol + cardiolipin (tetrahexadec-9-enoyl, n-C16:1) | periplasm | - | - | -
CLPNH161pp: cardiolipin hydrolase (periplasm, n-C16:1) | H2O + cardiolipin (tetrahexadec-9-enoyl, n-C16:1) => Phosphatidylglycerol (dihexadec-9-enoyl, n-C16:1) + 1,2-dihexadec-9-enoyl-sn-glycerol 3-phosphate + H+ | periplasm | - | - | -
PAPA161pp: Phosphatidate phosphatase (periplasmic, n-C16:1) | H2O + 1,2-dihexadec-9-enoyl-sn-glycerol 3-phosphate => 1,2-Diacyl-sn-glycerol (dihexadec-9-enoyl, n-C16:1) + Phosphate | periplasm | - | - | -
PLIPA2A161pp: Phospholipase A2 (phosphatidate, n-C16:1) (periplasm) | H2O + 1,2-dihexadec-9-enoyl-sn-glycerol 3-phosphate => 1-hexadec-9-enoyl-sn-glycerol 3-phosphate + Hexadecenoate (n-C16:1) + H+ | periplasm | - | - | -
LPLIPAL1A161pp: Lysophospholipase L1 (2-acylglycerophosphotidate, n-C16:1) (periplasm) | H2O + 1-hexadec-9-enoyl-sn-glycerol 3-phosphate => Glycerol 3-phosphate + Hexadecenoate (n-C16:1) + H+ | periplasm | - | - | -
PLIPA1A161pp: Phospholipase A1 (phosphatidate, n-C16:1) (periplasm) | H2O + 1,2-dihexadec-9-enoyl-sn-glycerol 3-phosphate => Hexadecenoate (n-C16:1) + 2-hexadec-9-enoyl-sn-glycerol 3-phosphate | periplasm | - | - | -
PLIPA1G161pp: Phospholipase A1 (phosphatidylglycerol, n-C16:1) (periplasm) | Phosphatidylglycerol (dihexadec-9-enoyl, n-C16:1) + H2O => 2-Acyl-sn-glycero-3-phosphoglycerol (n-C16:1) + Hexadecenoate (n-C16:1) + H+ | periplasm | - | - | -
PLIPA2G161pp: Phospholipase A2 (phosphatidylglycerol, n-C16:1) (periplasm) | Phosphatidylglycerol (dihexadec-9-enoyl, n-C16:1) + H2O => 1-Acyl-sn-glycero-3-phosphoglycerol (n-C16:1) + Hexadecenoate (n-C16:1) + H+ | periplasm | - | - | -
LPLIPAL1G161pp: Lysophospholipase L1 (2-acylglycerophosphoglycerol, n-C16:1) (periplasm) | 1-Acyl-sn-glycero-3-phosphoglycerol (n-C16:1) + H2O => Glycerophosphoglycerol + Hexadecenoate (n-C16:1) + H+ | periplasm | - | - | -
LPLIPAL2A161: Lysophospholipase L2 (2-acylglycerophosphotidate, n-C16:1) | H2O + 2-hexadec-9-enoyl-sn-glycerol 3-phosphate => Hexadecenoate (n-C16:1) + 2 H+ + Glycerol 3-phosphate | cytoplasm | - | - | -
APG3PAT120: acyl-phosphate:glycerol-3-phosphate acyltransferase (C12:0) | Dodecanoly-phosphate (n-C12:0) + Glycerol 3-phosphate => H+ + Phosphate + 1-dodecanoyl-sn-glycerol 3-phosphate | cytoplasm | - | - | -
AGPAT120: 1-tetradecanoyl-sn-glycerol 3-phosphate O-acyltransferase (n-C12:0) | Dodecanoyl-ACP (n-C12:0ACP) + 1-dodecanoyl-sn-glycerol 3-phosphate => acyl carrier protein + 1,2-didodecanoyl-sn-glycerol 3-phosphate | cytoplasm | 2.3.1.51 | - | -
DASYN120: CDP-diacylglycerol synthetase (n-C12:0) | H+ + CTP + 1,2-didodecanoyl-sn-glycerol 3-phosphate => CDP-1,2-didodecanoylglycerol + Diphosphate | cytoplasm | 2.7.7.41 | - | -
PGSA120: Phosphatidylglycerol synthase (n-C12:0) | CDP-1,2-didodecanoylglycerol + Glycerol 3-phosphate => CMP + H+ + Phosphatidylglycerophosphate (didodecanoyl, n-C12:0) | cytoplasm | 2.7.8.5 | - | -
PGPP120: phosphatidylglycerol phosphate phosphatase (n-C14:0) | H2O + Phosphatidylglycerophosphate (didodecanoyl, n-C12:0) => Phosphatidylglycerol (didodecanoyl, n-C12:0) + Phosphate | cytoplasm | 3.1.3.27 | - | -
LPLIPAL2ATG120: Lysophospholipase L2 (acyltransferase, 2-acyl-glycerophosphoglycerol, n-C12:0) | 2-Acyl-sn-glycero-3-phosphoglycerol (n-C12:0) + Phosphatidylglycerol (didodecanoyl, n-C12:0) => acyl phosphatidylglycerol (n-C12:0) + Glycerophosphoglycerol | cytoplasm | - | - | -
GPDDA4: Glycerophosphodiester phosphodiesterase (Glycerophosphoglycerol) | Glycerophosphoglycerol + H2O => H+ + Glycerol + Glycerol 3-phosphate | cytoplasm | 3.1.4.46 | - | -
PGSA141: Phosphatidylglycerol synthase (n-C14:1) | CDP-1,2-ditetradec-7-enoylglycerol + Glycerol 3-phosphate => Phosphatidylglycerophosphate (ditetradec-7-enoyl, n-C14:1) + CMP + H+ | cytoplasm | - | - | -
PGPP141: phosphatidylglycerol phosphate phosphatase (n-C14:1) | Phosphatidylglycerophosphate (ditetradec-7-enoyl, n-C14:1) + H2O => Phosphatidylglycerol (ditetradec-7-enoyl, n-C14:1) + Phosphate | cytoplasm | - | - | -
LPLIPAL2ATG141: Lysophospholipase L2 (acyltransferase, 2-acyl-glycerophosphoglycerol, n-C14:1) | Phosphatidylglycerol (ditetradec-7-enoyl, n-C14:1) + 2-Acyl-sn-glycero-3-phosphoglycerol (n-C14:1) => Glycerophosphoglycerol + acyl phosphatidylglycerol (n-C14:1) | cytoplasm | - | - | -
LPLIPAL2ATE141: Lysophospholipase L2 (acyltransferase, 2-acyl-glycerophosphoethanolamine, n-C14:1) | Phosphatidylglycerol (ditetradec-7-enoyl, n-C14:1) + 2-Acyl-sn-glycero-3-phosphoethanolamine (n-C14:1) => acyl phosphatidylglycerol (n-C14:1) + sn-Glycero-3-phosphoethanolamine | cytoplasm | - | - | -
GPDDA2: Glycerophosphodiester phosphodiesterase (Glycerophosphoethanolamine) | H2O + sn-Glycero-3-phosphoethanolamine => Ethanolamine + H+ + Glycerol 3-phosphate | cytoplasm | 3.1.4.2, 3.1.4.46 | - | -
PGSA140: Phosphatidylglycerol synthase (n-C14:0) | CDP-1,2-ditetradecanoylglycerol + Glycerol 3-phosphate => Phosphatidylglycerophosphate (ditetradecanoyl, n-C14:0) + CMP + H+ | cytoplasm | - | - | -
PGPP140: phosphatidylglycerol phosphate phosphatase (n-C14:0) | Phosphatidylglycerophosphate (ditetradecanoyl, n-C14:0) + H2O => Phosphatidylglycerol (ditetradecanoyl, n-C14:0) + Phosphate | cytoplasm | - | - | -
LPLIPAL2ATG140: Lysophospholipase L2 (acyltransferase, 2-acyl-glycerophosphoglycerol, n-C14:0) | 2-Acyl-sn-glycero-3-phosphoglycerol (n-C14:0) + Phosphatidylglycerol (ditetradecanoyl, n-C14:0) => Glycerophosphoglycerol + acyl phosphatidylglycerol (n-C14:0) | cytoplasm | - | - | -
LPLIPAL2ATE140: Lysophospholipase L2 (acyltransferase, 2-acyl-glycerophosphoethanolamine, n-C14:0) | 2-Acyl-sn-glycero-3-phosphoethanolamine (n-C14:0) + Phosphatidylglycerol (ditetradecanoyl, n-C14:0) => acyl phosphatidylglycerol (n-C14:0) + sn-Glycero-3-phosphoethanolamine | cytoplasm | - | - | -
APG3PAT161: acyl-phosphate:glycerol-3-phosphate acyltransferase (C16:1) | Hexadecanoyl-phosphate (n-C16:1) + Glycerol 3-phosphate => 1-hexadec-9-enoyl-sn-glycerol 3-phosphate + H+ + Phosphate | cytoplasm | - | - | -
AGPAT161: 1-hexadec-7-enoyl-sn-glycerol 3-phosphate O-acyltransferase (n-C16:1) | 1-hexadec-9-enoyl-sn-glycerol 3-phosphate + cis-hexadec-9-enoyl-[acyl-carrier protein] (n-C16:1) => 1,2-dihexadec-9-enoyl-sn-glycerol 3-phosphate + acyl carrier protein | cytoplasm | 2.3.1.51 | - | -
DASYN161: CDP-diacylglycerol synthetase (n-C16:1) | H+ + CTP + 1,2-dihexadec-9-enoyl-sn-glycerol 3-phosphate => Diphosphate + CDP-1,2-dihexadec-9-enoylglycerol | cytoplasm | 2.7.7.41 | - | -
PGSA161: Phosphatidylglycerol synthase (n-C16:1) | Glycerol 3-phosphate + CDP-1,2-dihexadec-9-enoylglycerol => CMP + H+ + Phosphatidylglycerophosphate (dihexadec-9-enoyl, n-C16:1) | cytoplasm | 2.7.8.5 | - | -
PGPP161: phosphatidylglycerol phosphate phosphatase (n-C16:1) | Phosphatidylglycerophosphate (dihexadec-9-enoyl, n-C16:1) + H2O => Phosphatidylglycerol (dihexadec-9-enoyl, n-C16:1) + Phosphate | cytoplasm | 3.1.3.27 | - | -
LPLIPAL2ATG161: Lysophospholipase L2 (acyltransferase, 2-acyl-glycerophosphoglycerol, n-C16:1) | 2-Acyl-sn-glycero-3-phosphoglycerol (n-C16:1) + Phosphatidylglycerol (dihexadec-9-enoyl, n-C16:1) => Glycerophosphoglycerol + acyl phosphatidylglycerol (n-C16:1) | cytoplasm | - | - | -
CFAS160G: cyclopropane fatty acid synthase (Phosphatidylglycerol, n-C16:0) | 2 S-Adenosyl-L-methionine + Phosphatidylglycerol (dihexadec-9-enoyl, n-C16:1) => 2 H+ + 2 S-Adenosyl-L-homocysteine + cyclopropane phosphatidylglycerol (dihexadec-9,10-cyclo-anoyl, n-C16:0 cyclo) | cytoplasm | 2.1.1.79 | - | -
LPLIPAL2ATE161: Lysophospholipase L2 (acyltransferase, 2-acyl-glycerophosphoethanolamine, n-C16:1) | Phosphatidylglycerol (dihexadec-9-enoyl, n-C16:1) + 2-Acyl-sn-glycero-3-phosphoethanolamine (n-C16:1) => acyl phosphatidylglycerol (n-C16:1) + sn-Glycero-3-phosphoethanolamine | cytoplasm | - | - | -
PSSA161: Phosphatidylserine syntase (n-C16:1) | L-Serine + CDP-1,2-dihexadec-9-enoylglycerol => CMP + H+ + phosphatidylserine (dihexadec-9-enoyl, n-C16:1) | cytoplasm | 2.7.8.8 | - | -
PSD161: Phosphatidylserine decarboxylase (n-C16:1) | H+ + phosphatidylserine (dihexadec-9-enoyl, n-C16:1) => phosphatidylethanolamine (dihexadec-9enoyl, n-C16:1) + CO2 | cytoplasm | 4.1.1.65 | - | -
CFAS160E: cyclopropane fatty acid synthase (Phosphatidylethanolamine, n-C16:0) | 2 S-Adenosyl-L-methionine + phosphatidylethanolamine (dihexadec-9enoyl, n-C16:1) => 2 H+ + 2 S-Adenosyl-L-homocysteine + cyclopropane phosphatidylethanolamine (dihexadec-9,10-cyclo-anoyl, n-C16:0 cyclo) | cytoplasm | 2.1.1.79 | - | -
CDAPPA161: CDP-Diacylglycerol pyrophostatase (n-C16:1) | H2O + CDP-1,2-dihexadec-9-enoylglycerol => CMP + 2 H+ + 1,2-dihexadec-9-enoyl-sn-glycerol 3-phosphate | cytoplasm | 3.6.1.26 | - | -
PAPA161: Phosphatidate phosphatase (n-C16:1) | H2O + 1,2-dihexadec-9-enoyl-sn-glycerol 3-phosphate => 1,2-Diacyl-sn-glycerol (dihexadec-9-enoyl, n-C16:1) + Phosphate | cytoplasm | - | - | -
DAGK161: diacylglycerol kinase (n-C16:1) | 1,2-Diacyl-sn-glycerol (dihexadec-9-enoyl, n-C16:1) + ATP => H+ + ADP + 1,2-dihexadec-9-enoyl-sn-glycerol 3-phosphate | cytoplasm | - | - | -
APG3PAT160: acyl-phosphate:glycerol-3-phosphate acyltransferase (C16:0) | Hexadecanoyl-phosphate (n-C16:0) + Glycerol 3-phosphate => 1-hexadecanoyl-sn-glycerol 3-phosphate + H+ + Phosphate | cytoplasm | - | - | -
AGPAT160: 1-hexadecanoyl-sn-glycerol 3-phosphate O-acyltransferase (n-C16:0) | 1-hexadecanoyl-sn-glycerol 3-phosphate + Palmitoyl-ACP (n-C16:0ACP) => 1,2-dihexadecanoyl-sn-glycerol 3-phosphate + acyl carrier protein | cytoplasm | 2.3.1.51 | - | -
DASYN160: CDP-diacylglycerol synthetase (n-C16:0) | H+ + CTP + 1,2-dihexadecanoyl-sn-glycerol 3-phosphate => Diphosphate + CDP-1,2-dihexadecanoylglycerol | cytoplasm | 2.7.7.41 | - | -
PGSA160: Phosphatidylglycerol synthase (n-C16:0) | CDP-1,2-dihexadecanoylglycerol + Glycerol 3-phosphate => CMP + H+ + Phosphatidylglycerophosphate (dihexadecanoyl, n-C16:0) | cytoplasm | 2.7.8.5 | - | -
PGPP160: phosphatidylglycerol phosphate phosphatase (n-C16:0) | Phosphatidylglycerophosphate (dihexadecanoyl, n-C16:0) + H2O => Phosphatidylglycerol (dihexadecanoyl, n-C16:0) + Phosphate | cytoplasm | 3.1.3.27 | - | -
LPLIPAL2ATG160: Lysophospholipase L2 (acyltransferase, 2-acyl-glycerophosphoglycerol, n-C16:0) | 2-Acyl-sn-glycero-3-phosphoglycerol (n-C16:0) + Phosphatidylglycerol (dihexadecanoyl, n-C16:0) => Glycerophosphoglycerol + acyl phosphatidylglycerol (n-C16:0) | cytoplasm | - | - | -
LPLIPAL2ATE160: Lysophospholipase L2 (acyltransferase, 2-acyl-glycerophosphoethanolamine, n-C16:0) | Phosphatidylglycerol (dihexadecanoyl, n-C16:0) + 2-Acyl-sn-glycero-3-phosphoethanolamine (n-C16:0) => acyl phosphatidylglycerol (n-C16:0) + sn-Glycero-3-phosphoethanolamine | cytoplasm | - | - | -
PSSA160: Phosphatidylserine syntase (n-C16:0) | L-Serine + CDP-1,2-dihexadecanoylglycerol => phosphatidylserine (dihexadecanoyl, n-C16:0) + CMP + H+ | cytoplasm | 2.7.8.8 | - | -
PSD160: Phosphatidylserine decarboxylase (n-C16:0) | phosphatidylserine (dihexadecanoyl, n-C16:0) + H+ => phosphatidylethanolamine (dihexadecanoyl, n-C16:0) + CO2 | cytoplasm | 4.1.1.65 | - | -
CDAPPA160: CDP-Diacylglycerol pyrophostatase (n-C16:0) | H2O + CDP-1,2-dihexadecanoylglycerol => CMP + 2 H+ + 1,2-dihexadecanoyl-sn-glycerol 3-phosphate | cytoplasm | 3.6.1.26 | - | -
PAPA160: Phosphatidate phosphatase (n-C16:0) | 1,2-dihexadecanoyl-sn-glycerol 3-phosphate + H2O => 1,2-Diacyl-sn-glycerol (dihexadecanoyl, n-C16:0) + Phosphate | cytoplasm | 3.1.3.4 | - | -
DAGK160: diacylglycerol kinase (n-C16:0) | 1,2-Diacyl-sn-glycerol (dihexadecanoyl, n-C16:0) + ATP => H+ + 1,2-dihexadecanoyl-sn-glycerol 3-phosphate + ADP | cytoplasm | 2.7.1.107 | - | -
PGSA180: Phosphatidylglycerol synthase (n-C18:0) | Glycerol 3-phosphate + CDP-1,2-dioctadecanoylglycerol => CMP + H+ + Phosphatidylglycerophosphate (dioctadecanoyl, n-C18:0) | cytoplasm | 2.7.8.5 | - | -
PGPP180: phosphatidylglycerol phosphate phosphatase (n-C18:0) | H2O + Phosphatidylglycerophosphate (dioctadecanoyl, n-C18:0) => Phosphatidylglycerol (dioctadecanoyl, n-C18:0) + Phosphate | cytoplasm | 3.1.3.27 | - | -
LPLIPAL2ATG180: Lysophospholipase L2 (acyltransferase, 2-acyl-glycerophosphoglycerol, n-C18:0) | 2-Acyl-sn-glycero-3-phosphoglycerol (n-C18:0) + Phosphatidylglycerol (dioctadecanoyl, n-C18:0) => Glycerophosphoglycerol + acyl phosphatidylglycerol (n-C18:0) | cytoplasm | - | - | -
LPLIPAL2ATE180: Lysophospholipase L2 (acyltransferase, 2-acyl-glycerophosphoethanolamine, n-C18:0) | Phosphatidylglycerol (dioctadecanoyl, n-C18:0) + 2-Acyl-sn-glycero-3-phosphoethanolamine (n-C18:0) => sn-Glycero-3-phosphoethanolamine + acyl phosphatidylglycerol (n-C18:0) | cytoplasm | - | - | -
PGSA181: Phosphatidylglycerol synthase (n-C18:1) | CDP-1,2-dioctadec-11-enoylglycerol + Glycerol 3-phosphate => CMP + Phosphatidylglycerophosphate (dioctadec-11-enoyl, n-C18:1) + H+ | cytoplasm | 2.7.8.5 | - | -
PGPP181: phosphatidylglycerol phosphate phosphatase (n-C18:1) | H2O + Phosphatidylglycerophosphate (dioctadec-11-enoyl, n-C18:1) => Phosphatidylglycerol (dioctadec-11-enoyl, n-C18:1) + Phosphate | cytoplasm | 3.1.3.27 | - | -
CFAS180G: cyclopropane fatty acid synthase (Phosphatidylglycerol, n-C18:0) | 2 S-Adenosyl-L-methionine + Phosphatidylglycerol (dioctadec-11-enoyl, n-C18:1) => 2 H+ + 2 S-Adenosyl-L-homocysteine + cyclopropane phosphatidylglycerol (dioctadec-11,12-cyclo-anoyl, n-C18:0 cyclo) | cytoplasm | 2.1.1.79 | - | -
LPLIPAL2ATG181: Lysophospholipase L2 (acyltransferase, 2-acyl-glycerophosphoglycerol, n-C18:1) | 2-Acyl-sn-glycero-3-phosphoglycerol (n-C18:1) + Phosphatidylglycerol (dioctadec-11-enoyl, n-C18:1) => acyl phosphatidylglycerol (n-C18:1) + Glycerophosphoglycerol | cytoplasm | - | - | -
LPLIPAL2ATE181: Lysophospholipase L2 (acyltransferase, 2-acyl-glycerophosphoethanolamine, n-C18:1) | Phosphatidylglycerol (dioctadec-11-enoyl, n-C18:1) + 2-Acyl-sn-glycero-3-phosphoethanolamine (n-C18:1) => acyl phosphatidylglycerol (n-C18:1) + sn-Glycero-3-phosphoethanolamine | cytoplasm | - | - | -
APG3PAT141: acyl-phosphate:glycerol-3-phosphate acyltransferase (C14:1) | Tetradecanoyl-phosphate (n-C14:1) + Glycerol 3-phosphate => 1-tetradec-7-enoyl-sn-glycerol 3-phosphate + H+ + Phosphate | cytoplasm | - | - | -